One subsystem of AGORA2 Escherichia coli BCE006 MS 23, a genome-scale metabolic model of Escherichia coli BCE006 MS 23, version 2.01: 205 reactions and 67 genes (part 1 of 2).

- 2-Acyl-1-(1-Alkenyl)-Sn-Glycero-3-Phosphate + Water <=> 1-Alkenyl-2-acylglycerol + 2 proton + hydrogenphosphate in the cytosol. 2-Acyl-1-(1-alkenyl)-sn-glycero-3-phosphate hydrolase, encoded by WP_001508699.1.
- 1-Alkenyl-2-acylglycerol + CDPcholine <=> Choline plasmalogen + CMP + proton in the cytosol. CDPcholine:1-alkenyl-2-acylglycerol cholinephosphotransferase, encoded by WP_001355648.1.
- 1-alkyl-sn-glycerol 3-phosphate(1-) + Acetyl-CoA + proton <=> 2-Acetyl-1-alkyl-sn-glycero-3-phosphate + Coenzyme A in the cytosol. Acetyl-CoA:1-alkyl-sn-glycero-3-phosphate 2-O-acetyltransferase, encoded by WP_001508686.1 or ECBCE006MS23_RS09940.
- 14-methyl-hexa-decanoyl-ACP + Coenzyme A <=> acyl carrier protein + fa12coa,Anteiso-C17:0 CoA Anteisoheptadecanoyl-CoA in the cytosol. 14-methyl-hexa-decanoyl-ACP[acyl-carrier-protein] transferase (EC 2.3.1.180), encoded by ECBCE006MS23_RS06045.
- 2-methylbutanoyl-CoA(4-) + acyl carrier protein <=> 2-methylbutanoyl-ACP,2-methylbutyryl-ACP + Coenzyme A in the cytosol. 2-methylbutanoyl-CoA[acyl-carrier-protein] transferase (EC 2.3.1.180), encoded by ECBCE006MS23_RS06045.
- 12-methyl-tetra-decanoyl-ACP + Coenzyme A <=> acyl carrier protein + fa4coa,Anteiso-C15:0 CoA Anteisopentadecanoyl-CoA in the cytosol. 12-methyl-tetra-decanoyl-ACP[acyl-carrier-protein] transferase (EC 2.3.1.180), encoded by ECBCE006MS23_RS06045.
- acyl carrier protein + isobutyryl-CoA(4-) <=> 2-methylpropionyl-ACP,isobutyryl-ACP + Coenzyme A in the cytosol. 2-methylpropionyl-CoA[acyl-carrier-protein] transferase (EC 2.3.1.180), encoded by ECBCE006MS23_RS06045.
- 14-methyl-pentadecanoyl-ACP + Coenzyme A <=> acyl carrier protein + fa6coa,Iso-C16:0 CoA Isohexadecanoyl-CoA in the cytosol. 14-methyl-pentadecanoyl-ACP[acyl-carrier-protein] transferase (EC 2.3.1.180), encoded by ECBCE006MS23_RS06045.
- 15-methyl-hexa-decanoyl-ACP + Coenzyme A <=> acyl carrier protein + fa11coa, Iso-C17:0 CoA Isoheptadecanoyl-CoA in the cytosol. 15-methyl-hexa-decanoyl-ACP[acyl-carrier-protein] transferase (EC 2.3.1.180), encoded by ECBCE006MS23_RS06045.
- 13-methyl-tetra-decanoyl-ACP + Coenzyme A <=> acyl carrier protein + fa3coa,Iso-C15:0 CoA Isopentadecanoyl-CoA in the cytosol. 13-methyl-tetra-decanoyl-ACP[acyl-carrier-protein] transferase (EC 2.3.1.180), encoded by ECBCE006MS23_RS06045.
- 12-methyl-tridecanoyl-ACP + Coenzyme A <=> acyl carrier protein + fa1coa,Iso-C14:0 CoA Isotetradecanoyl-CoA in the cytosol. 12-methyl-tridecanoyl-ACP[acyl-carrier-protein] transferase (EC 2.3.1.180), encoded by ECBCE006MS23_RS06045.
- acyl carrier protein + Isovaleryl-CoA <=> 3-methylbutanoyl-ACP,isovaleryl-ACP + Coenzyme A in the cytosol. 3-methylbutanoyl-CoA[acyl-carrier-protein] transferase (EC 2.3.1.180), encoded by ECBCE006MS23_RS06045.
- Coenzyme A + Palmitoyl-ACP (n-C16:0ACP) <=> acyl carrier protein + Palmitoyl-CoA (n-C16:0CoA) in the cytosol. hexadecanoyl-ACP[acyl-carrier-protein] transferase (EC 2.3.1.180), encoded by ECBCE006MS23_RS06045.
- Coenzyme A + Octadecanoyl-ACP (n-C18:0ACP) <=> acyl carrier protein + Stearoyl-CoA (n-C18:0CoA) in the cytosol. stearyl-ACP[acyl-carrier-protein] transferase (EC 2.3.1.180), encoded by ECBCE006MS23_RS06045.
- Coenzyme A + Myristoyl-ACP (n-C14:0ACP) <=> acyl carrier protein + Tetradecanoyl-CoA (n-C14:0CoA) in the cytosol. tetradecanoyl-ACP[acyl-carrier-protein] transferase (EC 2.3.1.180), encoded by ECBCE006MS23_RS06045.
- 1-tetradecanoyl-sn-glycerol 3-phosphate + Tetradecanoyl-CoA (n-C14:0CoA) => Coenzyme A + 1,2-ditetradecanoyl-sn-glycerol 3-phosphate in the cytosol. myristoyl-1-acylglycerol-3-phosphate O-acyltransferase (EC 2.3.1.51), encoded by ECBCE006MS23_RS17140 or WP_000965722.1 or ECBCE006MS23_RS26935.
- CTP + proton + 1,2-ditetradecanoyl-sn-glycerol 3-phosphate => CDP-1,2-ditetradecanoylglycerol + Diphosphate in the cytosol. CDP-diacylglycerol synthetase (n-C14:0) (EC 2.7.7.41), encoded by ECBCE006MS23_RS00960 or WP_000922437.1.
- CDP-1,2-ditetradecanoylglycerol + Water => CMP + 2 proton + 1,2-ditetradecanoyl-sn-glycerol 3-phosphate in the cytosol. CDP-Diacylglycerol pyrophostatase (n-C14:0) (EC 3.6.1.26), encoded by ECBCE006MS23_RS21950.
- CDP-1,2-ditetradecanoylglycerol + Glycerol 3-phosphate => CMP + proton + Phosphatidylglycerophosphate (ditetradecanoyl, n-C14:0) in the cytosol. Phosphatidylglycerol synthase (n-C14:0) (EC 2.7.8.5), encoded by ECBCE006MS23_RS09485 or WP_001160187.1.
- Water + Phosphatidylglycerophosphate (ditetradecanoyl, n-C14:0) => Phosphatidylglycerol (ditetradecanoyl, n-C14:0) + hydrogenphosphate in the cytosol. phosphatidylglycerol phosphate phosphatase (n-C14:0) (EC 3.1.3.27), encoded by (WP_000154068.1 or ECBCE006MS23_RS02270) or (WP_001256538.1 or ECBCE006MS23_RS07405).
- 2 Phosphatidylglycerol (ditetradecanoyl, n-C14:0) <=> cardiolipin (tetratetradecanoyl, n-C14:0) + Glycerol in the cytosol. myristoyl-cardiolipin synthase (EC 2.7.8.-), encoded by ECBCE006MS23_RS04380 or ECBCE006MS23_RS07015.
- 2 Phosphatidylglycerol (dihexadecanoyl, n-C16:0) <=> cardiolipin (tetrahexadecanoyl, n-C16:0) + Glycerol in the cytosol. palmitoyl-cardiolipin synthase (EC 2.7.8.-), encoded by ECBCE006MS23_RS04380 or ECBCE006MS23_RS07015.
- 2 Phosphatidylglycerol (dioctadecanoyl, n-C18:0) <=> cardiolipin (tetraoctadecanoyl, n-C18:0) + Glycerol in the cytosol. stearoyl-cardiolipin synthase (EC 2.7.8.-), encoded by ECBCE006MS23_RS07015 or ECBCE006MS23_RS04380.
- 2 Phosphatidylglycerol (12-methyl-tetradecanoyl, anteiso-C15) <=> cardiolipin (12-methyl-tetradecanoyl, anteiso-C15) + Glycerol in the cytosol. anteisopentadecanoyl-cardiolipin synthase (EC 2.7.8.-), encoded by ECBCE006MS23_RS04380 or ECBCE006MS23_RS07015.
- 2 Phosphatidylglycerol (14-methyl-hexadecanoyl, anteiso-C17) <=> cardiolipin (14-methyl-hexadecanoyl, anteiso-C17) + Glycerol in the cytosol. anteisoheptadecanoyl-cardiolipin synthase (EC 2.7.8.-), encoded by ECBCE006MS23_RS04380 or ECBCE006MS23_RS07015.
- 2 Phosphatidylglycerol (12-methyltridecanoyl, iso-C14) <=> cardiolipin (12-methyl-tridecanoyl, iso-C14) + Glycerol in the cytosol. isotetradecanoyl-cardiolipin synthase (EC 2.7.8.-), encoded by ECBCE006MS23_RS07015 or ECBCE006MS23_RS04380.
- 2 Phosphatidylglycerol (13-methyltetradecanoyl, iso-C15) <=> cardiolipin (13-methyl-tetradecanoyl, iso-C15) + Glycerol in the cytosol. isopentadecanoyl-cardiolipin synthase (EC 2.7.8.-), encoded by ECBCE006MS23_RS04380 or ECBCE006MS23_RS07015.
- 2 Phosphatidylglycerol (14-methylpentadecanoyl, iso-C16) <=> cardiolipin (14-methyl-pentadecanoyl, iso-C16) + Glycerol in the cytosol. isohexadecanoyl-cardiolipin synthase (EC 2.7.8.-), encoded by ECBCE006MS23_RS04380 or ECBCE006MS23_RS07015.
- 2 Phosphatidylglycerol (15-methyl-hexadecanoyl, iso-C17) <=> cardiolipin (15-methyl-hexadecanoyl, iso-C17) + Glycerol in the cytosol. isoheptadecanoyl-cardiolipin synthase (EC 2.7.8.-), encoded by ECBCE006MS23_RS07015 or ECBCE006MS23_RS04380.
- Glycerol + Nicotinamide adenine dinucleotide => glycerone + proton + Nicotinamide adenine dinucleotide - reduced in the cytosol. Glycerol dehydrogenase (EC 1.1.1.6), encoded by (WP_000374004.1 or ECBCE006MS23_RS22100 or ECBCE006MS23_RS03105) or (ECBCE006MS23_RS03105 or WP_000374004.1 or ECBCE006MS23_RS22100).
- ATP + Glycerol => ADP + Glycerol 3-phosphate + proton in the cytosol. Glycerol Kinase (EC 2.7.1.30), encoded by ECBCE006MS23_RS21990 or WP_000136788.1.
- Dodecanoyl-ACP (n-C12:0ACP) + Glycerol 3-phosphate => 1-acyl-sn-glycerol 3-phosphate(2-) + acyl carrier protein in the cytosol. glycerol-3-phosphate acyltransferase (C12:0) (EC 2.3.1.15), encoded by (ECBCE006MS23_RS22555 or WP_001272796.1) or (ECBCE006MS23_RS06035 and ECBCE006MS23_RS17355).
- 1-acyl-sn-glycerol 3-phosphate(2-) + Dodecanoyl-ACP (n-C12:0ACP) => acyl carrier protein + 1,2-didodecanoyl-sn-glycerol 3-phosphate in the cytosol. 1-tetradecanoyl-sn-glycerol 3-phosphate O-acyltransferase (n-C12:0) (EC 2.3.1.51), encoded by ECBCE006MS23_RS26935 or ECBCE006MS23_RS17140 or WP_000965722.1.
- CTP + proton + 1,2-didodecanoyl-sn-glycerol 3-phosphate => CDP-1,2-didodecanoylglycerol + Diphosphate in the cytosol. CDP-diacylglycerol synthetase (n-C12:0) (EC 2.7.7.41), encoded by WP_000922437.1 or ECBCE006MS23_RS00960.
- CDP-1,2-didodecanoylglycerol + Water => CMP + 2 proton + 1,2-didodecanoyl-sn-glycerol 3-phosphate in the cytosol. CDP-Diacylglycerol pyrophostatase (n-C12:0) (EC 3.6.1.26), encoded by ECBCE006MS23_RS21950.
- CDP-1,2-didodecanoylglycerol + Glycerol 3-phosphate => CMP + proton + Phosphatidylglycerophosphate (didodecanoyl, n-C12:0) in the cytosol. Phosphatidylglycerol synthase (n-C12:0) (EC 2.7.8.5), encoded by ECBCE006MS23_RS09485 or WP_001160187.1.
- Water + Phosphatidylglycerophosphate (didodecanoyl, n-C12:0) => Phosphatidylglycerol (didodecanoyl, n-C12:0) + hydrogenphosphate in the cytosol. phosphatidylglycerol phosphate phosphatase (n-C14:0) (EC 3.1.3.27), encoded by (WP_000154068.1 or ECBCE006MS23_RS02270) or (WP_001256538.1 or ECBCE006MS23_RS07405).
- CDP-1,2-didodecanoylglycerol + L-serine => CMP + proton + phosphatidylserine (didodecanoyl, n-C12:0) in the cytosol. Phosphatidylserine syntase (n-C12:0) (EC 2.7.8.8), encoded by ECBCE006MS23_RS14285.
- proton + phosphatidylserine (didodecanoyl, n-C12:0) => Carbon dioxide + phosphatidylethanolamine (didodecanoyl, n-C12:0) in the cytosol. Phosphatidylserine decarboxylase (n-C12:0) (EC 4.1.1.65), encoded by ECBCE006MS23_RS23170.
- 1-acyl-sn-glycerol 3-phosphate(2-) + Water => laurate + Glycerol 3-phosphate + proton in the cytosol. Lysophospholipase L1 (2-acylglycerophosphotidate, n-C12:0) (EC 3.1.1.5), encoded by ECBCE006MS23_RS21485 or WP_000487640.1.
- Glycerol 3-phosphate + Myristoyl-ACP (n-C14:0ACP) => 1-tetradecanoyl-sn-glycerol 3-phosphate + acyl carrier protein in the cytosol. glycerol-3-phosphate acyltransferase (C14:0) (EC 2.3.1.15), encoded by (ECBCE006MS23_RS22555 or WP_001272796.1) or (ECBCE006MS23_RS17355 and ECBCE006MS23_RS06035).
- 1-tetradecanoyl-sn-glycerol 3-phosphate + Myristoyl-ACP (n-C14:0ACP) => acyl carrier protein + 1,2-ditetradecanoyl-sn-glycerol 3-phosphate in the cytosol. 1-tetradecanoyl-sn-glycerol 3-phosphate O-acyltransferase (n-C14:0) (EC 2.3.1.51), encoded by ECBCE006MS23_RS17140 or WP_000965722.1 or ECBCE006MS23_RS26935.
- 1-tetradecanoyl-sn-glycerol 3-phosphate + Water => Glycerol 3-phosphate + proton + tetradecanoate (n-C14:0) in the cytosol. Lysophospholipase L1 (2-acylglycerophosphotidate, n-C14:0) (EC 3.1.1.5), encoded by ECBCE006MS23_RS21485 or WP_000487640.1.
- Glycerol 3-phosphate + cis-tetradec-7-enoyl-[acyl-carrier protein] (n-C14:1) => 1-tetradec-7-enoyl-sn-glycerol 3-phosphate + acyl carrier protein in the cytosol. glycerol-3-phosphate acyltransferase (C14:1) (EC 2.3.1.15), encoded by (WP_001272796.1 or ECBCE006MS23_RS22555) or (ECBCE006MS23_RS06035 and ECBCE006MS23_RS17355).
- 1-tetradec-7-enoyl-sn-glycerol 3-phosphate + cis-tetradec-7-enoyl-[acyl-carrier protein] (n-C14:1) => acyl carrier protein + 1,2-ditetradec-7-enoyl-sn-glycerol 3-phosphate in the cytosol. 1-tetradec-7-enoyl-sn-glycerol 3-phosphate O-acyltransferase (n-C14:1) (EC 2.3.1.51), encoded by ECBCE006MS23_RS26935 or WP_000965722.1 or ECBCE006MS23_RS17140.
- CTP + proton + 1,2-ditetradec-7-enoyl-sn-glycerol 3-phosphate => CDP-1,2-ditetradec-7-enoylglycerol + Diphosphate in the cytosol. CDP-diacylglycerol synthetase (n-C14:1) (EC 2.7.7.41), encoded by ECBCE006MS23_RS00960 or WP_000922437.1.
- CDP-1,2-ditetradec-7-enoylglycerol + Water => CMP + 2 proton + 1,2-ditetradec-7-enoyl-sn-glycerol 3-phosphate in the cytosol. CDP-Diacylglycerol pyrophostatase (n-C14:1) (EC 3.6.1.26), encoded by ECBCE006MS23_RS21950.
- CDP-1,2-ditetradec-7-enoylglycerol + Glycerol 3-phosphate => CMP + proton + Phosphatidylglycerophosphate (ditetradec-7-enoyl, n-C14:1) in the cytosol. Phosphatidylglycerol synthase (n-C14:1) (EC 2.7.8.5), encoded by WP_001160187.1 or ECBCE006MS23_RS09485.
- Water + Phosphatidylglycerophosphate (ditetradec-7-enoyl, n-C14:1) => Phosphatidylglycerol (ditetradec-7-enoyl, n-C14:1) + hydrogenphosphate in the cytosol. phosphatidylglycerol phosphate phosphatase (n-C14:1) (EC 3.1.3.27), encoded by (WP_000154068.1 or ECBCE006MS23_RS02270) or (WP_001256538.1 or ECBCE006MS23_RS07405).
- CDP-1,2-ditetradec-7-enoylglycerol + L-serine => CMP + proton + phosphatidylserine (ditetradec-7-enoyl, n-C14:1) in the cytosol. Phosphatidylserine syntase (n-C14:1) (EC 2.7.8.8), encoded by ECBCE006MS23_RS14285.
- proton + phosphatidylserine (ditetradec-7-enoyl, n-C14:1) => Carbon dioxide + phosphatidylethanolamine (ditetradec-7-enoyl, n-C14:1) in the cytosol. Phosphatidylserine decarboxylase (n-C14:1) (EC 4.1.1.65), encoded by ECBCE006MS23_RS23170.
- 1-tetradec-7-enoyl-sn-glycerol 3-phosphate + Water => Glycerol 3-phosphate + proton + tetradecenoate (n-C14:1) in the cytosol. Lysophospholipase L1 (2-acylglycerophosphotidate, n-C14:1) (EC 3.1.1.5), encoded by ECBCE006MS23_RS21485 or WP_000487640.1.
- Glycerol 3-phosphate + Palmitoyl-ACP (n-C16:0ACP) => 1-hexadecanoyl-sn-glycerol 3-phosphate + acyl carrier protein in the cytosol. glycerol-3-phosphate acyltransferase (C16:0) (EC 2.3.1.15), encoded by (ECBCE006MS23_RS22555 or WP_001272796.1) or (ECBCE006MS23_RS17355 and ECBCE006MS23_RS06035).
- 1-hexadecanoyl-sn-glycerol 3-phosphate + Palmitoyl-CoA (n-C16:0CoA) => Coenzyme A + 1,2-dihexadecanoyl-sn-glycerol 3-phosphate in the cytosol. palmitoyl-1-acylglycerol-3-phosphate O-acyltransferase (EC 2.3.1.51), encoded by WP_000965722.1 or ECBCE006MS23_RS17140 or ECBCE006MS23_RS26935.
- CTP + proton + 1,2-dihexadecanoyl-sn-glycerol 3-phosphate => CDP-1,2-dihexadecanoylglycerol + Diphosphate in the cytosol. CDP-diacylglycerol synthetase (n-C16:0) (EC 2.7.7.41), encoded by WP_000922437.1 or ECBCE006MS23_RS00960.
- CDP-1,2-dihexadecanoylglycerol + Water => CMP + 2 proton + 1,2-dihexadecanoyl-sn-glycerol 3-phosphate in the cytosol. CDP-Diacylglycerol pyrophostatase (n-C16:0) (EC 3.6.1.26), encoded by ECBCE006MS23_RS21950.
- CDP-1,2-dihexadecanoylglycerol + Glycerol 3-phosphate => CMP + proton + Phosphatidylglycerophosphate (dihexadecanoyl, n-C16:0) in the cytosol. Phosphatidylglycerol synthase (n-C16:0) (EC 2.7.8.5), encoded by ECBCE006MS23_RS09485 or WP_001160187.1.
- Water + Phosphatidylglycerophosphate (dihexadecanoyl, n-C16:0) => Phosphatidylglycerol (dihexadecanoyl, n-C16:0) + hydrogenphosphate in the cytosol. phosphatidylglycerol phosphate phosphatase (n-C16:0) (EC 3.1.3.27), encoded by (WP_000154068.1 or ECBCE006MS23_RS02270) or (ECBCE006MS23_RS07405 or WP_001256538.1).
- CDP-1,2-dihexadecanoylglycerol + L-serine => CMP + proton + phosphatidylserine (dihexadecanoyl, n-C16:0) in the cytosol. Phosphatidylserine syntase (n-C16:0) (EC 2.7.8.8), encoded by ECBCE006MS23_RS14285.
- proton + phosphatidylserine (dihexadecanoyl, n-C16:0) => Carbon dioxide + phosphatidylethanolamine (dihexadecanoyl, n-C16:0) in the cytosol. Phosphatidylserine decarboxylase (n-C16:0) (EC 4.1.1.65), encoded by ECBCE006MS23_RS23170.
- 1-hexadecanoyl-sn-glycerol 3-phosphate + Palmitoyl-ACP (n-C16:0ACP) => acyl carrier protein + 1,2-dihexadecanoyl-sn-glycerol 3-phosphate in the cytosol. 1-hexadecanoyl-sn-glycerol 3-phosphate O-acyltransferase (n-C16:0) (EC 2.3.1.51), encoded by ECBCE006MS23_RS26935 or WP_000965722.1 or ECBCE006MS23_RS17140.
- 1-hexadecanoyl-sn-glycerol 3-phosphate + Water => Glycerol 3-phosphate + proton + Hexadecanoate (n-C16:0) in the cytosol. Lysophospholipase L1 (2-acylglycerophosphotidate, n-C16:0) (EC 3.1.1.5), encoded by WP_000487640.1 or ECBCE006MS23_RS21485.
- Glycerol 3-phosphate + cis-hexadec-9-enoyl-[acyl-carrier protein] (n-C16:1) => 1-hexadec-9-enoyl-sn-glycerol 3-phosphate + acyl carrier protein in the cytosol. glycerol-3-phosphate acyltransferase (C16:1) (EC 2.3.1.15), encoded by (WP_001272796.1 or ECBCE006MS23_RS22555) or (ECBCE006MS23_RS06035 and ECBCE006MS23_RS17355).
- 1-hexadec-9-enoyl-sn-glycerol 3-phosphate + cis-hexadec-9-enoyl-[acyl-carrier protein] (n-C16:1) => acyl carrier protein + 1,2-dihexadec-9-enoyl-sn-glycerol 3-phosphate in the cytosol. 1-hexadec-7-enoyl-sn-glycerol 3-phosphate O-acyltransferase (n-C16:1) (EC 2.3.1.51), encoded by WP_000965722.1 or ECBCE006MS23_RS17140 or ECBCE006MS23_RS26935.
- CTP + proton + 1,2-dihexadec-9-enoyl-sn-glycerol 3-phosphate => CDP-1,2-dihexadec-9-enoylglycerol + Diphosphate in the cytosol. CDP-diacylglycerol synthetase (n-C16:1) (EC 2.7.7.41), encoded by WP_000922437.1 or ECBCE006MS23_RS00960.
- CDP-1,2-dihexadec-9-enoylglycerol + Water => CMP + 2 proton + 1,2-dihexadec-9-enoyl-sn-glycerol 3-phosphate in the cytosol. CDP-Diacylglycerol pyrophostatase (n-C16:1) (EC 3.6.1.26), encoded by ECBCE006MS23_RS21950.
- CDP-1,2-dihexadec-9-enoylglycerol + Glycerol 3-phosphate => CMP + proton + Phosphatidylglycerophosphate (dihexadec-9-enoyl, n-C16:1) in the cytosol. Phosphatidylglycerol synthase (n-C16:1) (EC 2.7.8.5), encoded by WP_001160187.1 or ECBCE006MS23_RS09485.
- Water + Phosphatidylglycerophosphate (dihexadec-9-enoyl, n-C16:1) => Phosphatidylglycerol (dihexadec-9-enoyl, n-C16:1) + hydrogenphosphate in the cytosol. phosphatidylglycerol phosphate phosphatase (n-C16:1) (EC 3.1.3.27), encoded by (ECBCE006MS23_RS02270 or WP_000154068.1) or (WP_001256538.1 or ECBCE006MS23_RS07405).
- CDP-1,2-dihexadec-9-enoylglycerol + L-serine => CMP + proton + phosphatidylserine (dihexadec-9-enoyl, n-C16:1) in the cytosol. Phosphatidylserine syntase (n-C16:1) (EC 2.7.8.8), encoded by ECBCE006MS23_RS14285.
- proton + phosphatidylserine (dihexadec-9-enoyl, n-C16:1) => Carbon dioxide + phosphatidylethanolamine (dihexadec-9enoyl, n-C16:1) in the cytosol. Phosphatidylserine decarboxylase (n-C16:1) (EC 4.1.1.65), encoded by ECBCE006MS23_RS23170.
- 1-hexadec-9-enoyl-sn-glycerol 3-phosphate + Water => Glycerol 3-phosphate + proton + Hexadecenoate (n-C16:1) in the cytosol. Lysophospholipase L1 (2-acylglycerophosphotidate, n-C16:1) (EC 3.1.1.5), encoded by WP_000487640.1 or ECBCE006MS23_RS21485.
- Glycerol 3-phosphate + Octadecanoyl-ACP (n-C18:0ACP) => 1-octadecanoyl-sn-glycerol 3-phosphate + acyl carrier protein in the cytosol. glycerol-3-phosphate acyltransferase (C18:0) (EC 2.3.1.15), encoded by (WP_001272796.1 or ECBCE006MS23_RS22555) or (ECBCE006MS23_RS17355 and ECBCE006MS23_RS06035).
- 1-octadecanoyl-sn-glycerol 3-phosphate + Stearoyl-CoA (n-C18:0CoA) => Coenzyme A + 1,2-dioctadecanoyl-sn-glycerol 3-phosphate in the cytosol. stearoyl-1-acylglycerol-3-phosphate O-acyltransferase (EC 2.3.1.51), encoded by WP_000965722.1 or ECBCE006MS23_RS17140 or ECBCE006MS23_RS26935.
- CTP + proton + 1,2-dioctadecanoyl-sn-glycerol 3-phosphate => CDP-1,2-dioctadecanoylglycerol + Diphosphate in the cytosol. CDP-diacylglycerol synthetase (n-C18:0) (EC 2.7.7.41), encoded by WP_000922437.1 or ECBCE006MS23_RS00960.
- CDP-1,2-dioctadecanoylglycerol + Water => CMP + 2 proton + 1,2-dioctadecanoyl-sn-glycerol 3-phosphate in the cytosol. CDP-Diacylglycerol pyrophostatase (n-C18:0) (EC 3.6.1.26), encoded by ECBCE006MS23_RS21950.
- CDP-1,2-dioctadecanoylglycerol + Glycerol 3-phosphate => CMP + proton + Phosphatidylglycerophosphate (dioctadecanoyl, n-C18:0) in the cytosol. Phosphatidylglycerol synthase (n-C18:0) (EC 2.7.8.5), encoded by WP_001160187.1 or ECBCE006MS23_RS09485.
- Water + Phosphatidylglycerophosphate (dioctadecanoyl, n-C18:0) => Phosphatidylglycerol (dioctadecanoyl, n-C18:0) + hydrogenphosphate in the cytosol. phosphatidylglycerol phosphate phosphatase (n-C18:0) (EC 3.1.3.27), encoded by (ECBCE006MS23_RS02270 or WP_000154068.1) or (WP_001256538.1 or ECBCE006MS23_RS07405).
- CDP-1,2-dioctadecanoylglycerol + L-serine => CMP + proton + phosphatidylserine (dioctadecanoyl, n-C18:0) in the cytosol. Phosphatidylserine syntase (n-C18:0) (EC 2.7.8.8), encoded by ECBCE006MS23_RS14285.
- proton + phosphatidylserine (dioctadecanoyl, n-C18:0) => Carbon dioxide + phosphatidylethanolamine (dioctadecanoyl, n-C18:0) in the cytosol. Phosphatidylserine decarboxylase (n-C18:0) (EC 4.1.1.65), encoded by ECBCE006MS23_RS23170.
- 1-octadecanoyl-sn-glycerol 3-phosphate + Octadecanoyl-ACP (n-C18:0ACP) => acyl carrier protein + 1,2-dioctadecanoyl-sn-glycerol 3-phosphate in the cytosol. 1-octadecanoyl-sn-glycerol 3-phosphate O-acyltransferase (n-C18:0) (EC 2.3.1.51), encoded by ECBCE006MS23_RS26935 or WP_000965722.1 or ECBCE006MS23_RS17140.
- 1-octadecanoyl-sn-glycerol 3-phosphate + Water => Glycerol 3-phosphate + proton + octadecanoate (n-C18:0) in the cytosol. Lysophospholipase L1 (2-acylglycerophosphotidate, n-C18:0) (EC 3.1.1.5), encoded by ECBCE006MS23_RS21485 or WP_000487640.1.
- Glycerol 3-phosphate + cis-octadec-11-enoyl-[acyl-carrier protein] (n-C18:1) => 1-octadec-11-enoyl-sn-glycerol 3-phosphate + acyl carrier protein in the cytosol. glycerol-3-phosphate acyltransferase (C18:1) (EC 2.3.1.15), encoded by (ECBCE006MS23_RS22555 or WP_001272796.1) or (ECBCE006MS23_RS06035 and ECBCE006MS23_RS17355).
- 1-octadec-11-enoyl-sn-glycerol 3-phosphate + cis-octadec-11-enoyl-[acyl-carrier protein] (n-C18:1) => acyl carrier protein + 1,2-dioctadec-11-enoyl-sn-glycerol 3-phosphate in the cytosol. 1-octadec-7-enoyl-sn-glycerol 3-phosphate O-acyltransferase (n-C18:1) (EC 2.3.1.51), encoded by ECBCE006MS23_RS17140 or WP_000965722.1 or ECBCE006MS23_RS26935.
- CTP + proton + 1,2-dioctadec-11-enoyl-sn-glycerol 3-phosphate => CDP-1,2-dioctadec-11-enoylglycerol + Diphosphate in the cytosol. CDP-diacylglycerol synthetase (n-C18:1) (EC 2.7.7.41), encoded by ECBCE006MS23_RS00960 or WP_000922437.1.
- CDP-1,2-dioctadec-11-enoylglycerol + Water => CMP + 2 proton + 1,2-dioctadec-11-enoyl-sn-glycerol 3-phosphate in the cytosol. CDP-Diacylglycerol pyrophostatase (n-C18:1) (EC 3.6.1.26), encoded by ECBCE006MS23_RS21950.
- CDP-1,2-dioctadec-11-enoylglycerol + Glycerol 3-phosphate => CMP + proton + Phosphatidylglycerophosphate (dioctadec-11-enoyl, n-C18:1) in the cytosol. Phosphatidylglycerol synthase (n-C18:1) (EC 2.7.8.5), encoded by WP_001160187.1 or ECBCE006MS23_RS09485.
- Water + Phosphatidylglycerophosphate (dioctadec-11-enoyl, n-C18:1) => Phosphatidylglycerol (dioctadec-11-enoyl, n-C18:1) + hydrogenphosphate in the cytosol. phosphatidylglycerol phosphate phosphatase (n-C18:1) (EC 3.1.3.27), encoded by (ECBCE006MS23_RS02270 or WP_000154068.1) or (WP_001256538.1 or ECBCE006MS23_RS07405).
- CDP-1,2-dioctadec-11-enoylglycerol + L-serine => CMP + proton + phosphatidylserine (dioctadec-11-enoyl, n-C18:1) in the cytosol. Phosphatidylserine syntase (n-C18:1) (EC 2.7.8.8), encoded by ECBCE006MS23_RS14285.
- proton + phosphatidylserine (dioctadec-11-enoyl, n-C18:1) => Carbon dioxide + phosphatidylethanolamine (dioctadec-11-enoyl, n-C18:1) in the cytosol. Phosphatidylserine decarboxylase (n-C18:1) (EC 4.1.1.65), encoded by ECBCE006MS23_RS23170.
- 1-octadec-11-enoyl-sn-glycerol 3-phosphate + Water => Glycerol 3-phosphate + proton + octadecenoate (n-C18:1) in the cytosol. Lysophospholipase L1 (2-acylglycerophosphotidate, n-C18:1) (EC 3.1.1.5), encoded by WP_000487640.1 or ECBCE006MS23_RS21485.
- fa4coa,Anteiso-C15:0 CoA Anteisopentadecanoyl-CoA + Glycerol 3-phosphate + proton => 1-anteisopentadecanoyl-sn-glycerol 3-phosphate (12-methyl-tetradecanoyl, anteiso-C15) + Coenzyme A in the cytosol. anteisopentadecanoyl-glycerol-3-phosphate O-acyltransferase (EC 2.3.1.15), encoded by (WP_001272796.1 or ECBCE006MS23_RS22555) or (ECBCE006MS23_RS06035 and ECBCE006MS23_RS17355).
- 1-anteisopentadecanoyl-sn-glycerol 3-phosphate (12-methyl-tetradecanoyl, anteiso-C15) + fa4coa,Anteiso-C15:0 CoA Anteisopentadecanoyl-CoA => Coenzyme A + proton + 1,2-dianteisopentadecanoyl-sn-glycerol 3-phosphate (12-methyl-tetradecanoyl, anteiso-C15) in the cytosol. anteisopentadecanoyl-1-acylglycerol-3-phosphate O-acyltransferase (EC 2.3.1.51), encoded by WP_000965722.1 or ECBCE006MS23_RS17140 or ECBCE006MS23_RS26935.
- CTP + proton + 1,2-dianteisopentadecanoyl-sn-glycerol 3-phosphate (12-methyl-tetradecanoyl, anteiso-C15) => CDP-1,2-dianteisopentadecanoylglycerol (12-methyl-tetradecanoyl, anteiso-C15) + Diphosphate in the cytosol. anteisopentadecanoyl-phosphatidate cytidylyltransferase (EC 2.7.7.41), encoded by ECBCE006MS23_RS00960 or WP_000922437.1.
- CDP-1,2-dianteisopentadecanoylglycerol (12-methyl-tetradecanoyl, anteiso-C15) + Glycerol 3-phosphate => CMP + proton + Phosphatidylglycerophosphate (12-methyl-tetradecanoyl, anteiso-C15) in the cytosol. anteisopentadecanoyl-CDPdiacylglycerolsn-glycerol-3-phosphate 3-phosphatidyltransferase (EC 2.7.8.5), encoded by ECBCE006MS23_RS09485 or WP_001160187.1.
- Water + Phosphatidylglycerophosphate (12-methyl-tetradecanoyl, anteiso-C15) => Phosphatidylglycerol (12-methyl-tetradecanoyl, anteiso-C15) + hydrogenphosphate in the cytosol. anteisopentadecanoyl-Phosphatidylglycerophosphate phosphohydrolase (EC 3.1.3.27), encoded by (ECBCE006MS23_RS02270 or WP_000154068.1) or (ECBCE006MS23_RS07405 or WP_001256538.1).
- CDP-1,2-dianteisopentadecanoylglycerol (12-methyl-tetradecanoyl, anteiso-C15) + L-serine => CMP + proton + Phosphatidylserine (12-methyl-tetradecanoyl, anteiso-C15) in the cytosol. anteisopentadecanoyl-CDPdiacylglycerol-serine O-phosphatidyltransferase (EC 2.7.8.8), encoded by ECBCE006MS23_RS14285.
- proton + Phosphatidylserine (12-methyl-tetradecanoyl, anteiso-C15) => Carbon dioxide + Phosphatidylethanolamine (12-methyl-tetradecanoyl, anteiso-C15) in the cytosol. anteisopentadecanoyl-phosphatidylserine decarboxylase (EC 4.1.1.65), encoded by ECBCE006MS23_RS23170.
- fa12coa,Anteiso-C17:0 CoA Anteisoheptadecanoyl-CoA + Glycerol 3-phosphate => 1-anteisoheptadecanoyl-sn-glycerol 3-phosphate (14-methyl-hexadecanoyl, anteiso-C17) + Coenzyme A in the cytosol. anteisoheptadecanoyl-glycerol-3-phosphate O-acyltransferase (EC 2.3.1.15), encoded by (ECBCE006MS23_RS22555 or WP_001272796.1) or (ECBCE006MS23_RS06035 and ECBCE006MS23_RS17355).
- 1-anteisoheptadecanoyl-sn-glycerol 3-phosphate (14-methyl-hexadecanoyl, anteiso-C17) + fa12coa,Anteiso-C17:0 CoA Anteisoheptadecanoyl-CoA => Coenzyme A + 1,2-dianteisoheptadecanoyl-sn-glycerol 3-phosphate (14-methyl-hexadecanoyl, anteiso-C17) in the cytosol. anteisoheptadecanoyl-1-acylglycerol-3-phosphate O-acyltransferase (EC 2.3.1.51), encoded by ECBCE006MS23_RS17140 or WP_000965722.1 or ECBCE006MS23_RS26935.
- CTP + proton + 1,2-dianteisoheptadecanoyl-sn-glycerol 3-phosphate (14-methyl-hexadecanoyl, anteiso-C17) => CDP-1,2-dianteisoheptadecanoylglycerol (14-methyl-hexadecanoyl, anteiso-C17) + Diphosphate in the cytosol. anteisoheptadecanoyl-phosphatidate cytidylyltransferase (EC 2.7.7.41), encoded by ECBCE006MS23_RS00960 or WP_000922437.1.
- CDP-1,2-dianteisoheptadecanoylglycerol (14-methyl-hexadecanoyl, anteiso-C17) + Glycerol 3-phosphate => CMP + proton + Phosphatidylglycerophosphate (14-methyl-hexadecanoyl, anteiso-C17) in the cytosol. anteisoheptadecanoyl-CDPdiacylglycerolsn-glycerol-3-phosphate 3-phosphatidyltransferase (EC 2.7.8.5), encoded by ECBCE006MS23_RS09485 or WP_001160187.1.
- Water + Phosphatidylglycerophosphate (14-methyl-hexadecanoyl, anteiso-C17) => Phosphatidylglycerol (14-methyl-hexadecanoyl, anteiso-C17) + hydrogenphosphate in the cytosol. anteisoheptadecanoyl-Phosphatidylglycerophosphate phosphohydrolase (EC 3.1.3.27), encoded by (WP_000154068.1 or ECBCE006MS23_RS02270) or (WP_001256538.1 or ECBCE006MS23_RS07405).
- CDP-1,2-dianteisoheptadecanoylglycerol (14-methyl-hexadecanoyl, anteiso-C17) + L-serine => CMP + proton + Phosphatidylserine (14-methyl-hexadecanoyl, anteiso-C17) in the cytosol. anteisoheptadecanoyl-CDPdiacylglycerol-serine O-phosphatidyltransferase (EC 2.7.8.8), encoded by ECBCE006MS23_RS14285.
- proton + Phosphatidylserine (14-methyl-hexadecanoyl, anteiso-C17) => Carbon dioxide + Phosphatidylethanolamine (14-methyl-hexadecanoyl, anteiso-C17) in the cytosol. anteisoheptadecanoyl-phosphatidylserine decarboxylase (EC 4.1.1.65), encoded by ECBCE006MS23_RS23170.

Subsystem: Glycerophospholipid metabolism